Porphyrin and chlorophyll metabolism in an organism or community that the file does not name
Subsystem of AAA028A23 (joshamilton/Hamilton_acI_2017), a genome-scale metabolic model of an organism or community that the file does not name. It holds 4 reactions and 4 genes.
The model file names no subsystems; reactions are grouped by the subsystem or pathway that their identifiers have in BiGG, VMH, KEGG or MetaCyc, so a group may be only a fragment of its pathway.

1. (S)-4-Amino-5-oxopentanoate 4,5-aminomutase (rxn01629_c), EC 5.4.3.8
   5-Aminolevulinate ⇌ L-Glutamate1-semialdehyde  (cytosol)
   Genes: AAA028A23_CDS_981

2. Heme O synthase (rxn08707_c), EC 2.5.1.-
   Heme + Farnesyldiphosphate ⇌ hemeO  (cytosol)
   Genes: AAA028A23_CDS_1472

3. L-Glutamate:tRNA(Glu) ligase (AMP-forming) (rxn06937_c), EC 6.1.1.17, 6.1.1.24
   L-Glutamate + tRNA-Glu → L-Glutamyl-tRNA-Glu  (cytosol)
   Genes: AAA028A23_CDS_1241

4. Coproporphyrinogen:oxygen oxidoreductase(decarboxylating) (rxn02303_c), EC 1.3.3.3
   CoproporphyrinogenIII ⇌ ProtoporphyrinogenIX  (cytosol)
   Genes: AAA028A23_CDS_1232